Kmarx_batch (ecModels, model): Reactions with no subsystem (part 4 of 11)
Organism: ecModel_batch of arx
2407 reactions and 723 genes.

611. hydrogen-carbonate:L-glutamine amido-ligase (ADP-forming, carbamate-phosphorylating) (r_0533)
   2 ATP + bicarbonate + H2O + L-glutamine → 2 ADP + carbamoyl phosphate + 2 H+ + L-glutamate + phosphate  (cytoplasm)
   Genes: (CPA1 and CPA2) or URA2

612. carbamoyl-phosphate:L-aspartate carbamoyltransferase (r_0546)
   carbamoyl phosphate + L-aspartate → H+ + N-carbamoyl-L-aspartate + phosphate  (cytoplasm)
   Genes: CPA1 or CPA2 or URA2

613. Carbamoyl-phosphate:L-ornithine carbamoyltransferase (r_0747)
   carbamoyl phosphate + L-ornithine → L-citrulline + phosphate  (cytoplasm)
   Genes: ARG3

614. L-Citrulline:L-aspartate ligase (AMP-forming) (r_0606)
   ATP + L-aspartate + L-citrulline → (N(omega)-L-arginino)succinic acid + AMP + diphosphate + H+  (cytoplasm)
   Genes: ARG1

615. 2-(Nomega-L-arginino)succinate arginine-lyase (fumarate-forming) (r_0604)
   (N(omega)-L-arginino)succinic acid → fumarate + L-arginine  (cytoplasm)
   Genes: ARG4

616. succinate:NAD+ oxidoreductase (r_1214)
   fumarate + H+ + NADH → NAD + succinate  (cytoplasm)
   Genes: KLMA_30274

617. 1-(5'-Phosphoribosyl)-5-amino-4-(N-succinocarboxamide)-imidazole AMP-lyase (reversible) (No1) (r_0511_REVNo1)
   AICAR + fumarate + 9.5785e-05 prot_W0T7J6 → 5-phosphoribosyl-4-(N-succinocarboxamide)-5-aminoimidazole  (cytoplasm)
   Genes: ADE13

618. L-Arginine amidinohydrolase (No1) (r_0739No1)
   H2O + L-arginine + 0.0010288 prot_W0TCC3 → H+ + L-ornithine + urea  (cytoplasm)
   Genes: CAR1

619. Urea:carbon-dioxide ligase (ADP-forming) (r_0742)
   ATP + bicarbonate + urea → ADP + H+ + phosphate + urea-1-carboxylic acid  (cytoplasm)
   Genes: DUR12

620. urea-1-carboxylate amidohydrolase (r_0736)
   3 H+ + H2O + urea-1-carboxylic acid → 2 ammonium + 2 CO2  (cytoplasm)
   Genes: DUR12

621. L-ornithine carboxy-lyase (putrescine-forming) (r_0741)
   2 H+ + L-ornithine → CO2 + putrescine  (cytoplasm)
   Genes: SPE1

622. S-adenosylmethioninamine:putrescine 3-aminopropyltransferase (r_0659)
   putrescine + S-adenosylmethioninamine → 5-S-methyl-5-thioadenosine + H+ + spermidine  (cytoplasm)
   Genes: SPE3 or SPE4

623. S-methyl-5'-thioadenosine:phosphate S-methyl-5-thio-alpha-D-ribosyl-transferase (No1) (r_0657No1)
   5-S-methyl-5-thioadenosine + phosphate + 0.0010684 prot_W0T7Y2 → adenine + S-methyl-5-thio-alpha-D-ribose 1-phosphate  (cytoplasm)
   Genes: MEU1

624. 5-Methylthio-5-deoxy-D-ribose-1-phosphate ketol-isomerase (No1) (r_0668No1)
   S-methyl-5-thio-alpha-D-ribose 1-phosphate + 1.6633e-08 prot_W0TE54 → S-methyl-5-thio-D-ribulose 1-phosphate  (cytoplasm)
   Genes: MRI1

625. S-Methyl-5-thio-D-ribulose-1-phosphate hydro-lyase (r_0672)
   S-methyl-5-thio-D-ribulose 1-phosphate → 5-(methylsulfanyl)-2,3-dioxopentyl phosphate + H2O  (cytoplasm)
   Genes: MDE1

626. S-Methyl-5-thio-D-ribulose-1-phosphate hydro-lyase (reversible) (r_0672_REV)
   5-(methylsulfanyl)-2,3-dioxopentyl phosphate + H2O → S-methyl-5-thio-D-ribulose 1-phosphate  (cytoplasm)
   Genes: MDE1

627. 5-Methylthio-5-deoxy-D-ribose-1-phosphate ketol-isomerase (reversible) (No1) (r_0668_REVNo1)
   S-methyl-5-thio-D-ribulose 1-phosphate + 1.6633e-08 prot_W0TE54 → S-methyl-5-thio-alpha-D-ribose 1-phosphate  (cytoplasm)
   Genes: MRI1

628. 5-(methylsulfanyl)-2,3-dioxopentyl phosphate[c]<=>2-hydroxy-3-keto-5-methylthiopentenyl-1-phosphate[c] (No1) (r_0673No1)
   5-(methylsulfanyl)-2,3-dioxopentyl phosphate + 2.8044e-05 prot_W0T423 → 2-hydroxy-3-keto-5-methylthiopentenyl-1-phosphate  (cytoplasm)
   Genes: UTR4

629. 2-hydroxy-5-(methylthio)-3-oxopent-1-enyl phosphate phosphohydrolase (No1) (r_0674No1)
   2-hydroxy-3-keto-5-methylthiopentenyl-1-phosphate + H2O + 2.8044e-05 prot_W0T423 → 1,2-dihydroxy-5-(methylthio)pent-1-en-3-one + phosphate  (cytoplasm)
   Genes: UTR4

630. 1,2-dihydroxy-5-(methylthio)pent-1-en-3-one:oxygen oxidoreductase (formate- and CO-forming) (No1) (r_0670No1)
   1,2-dihydroxy-5-(methylthio)pent-1-en-3-one + oxygen + 2.354e-05 prot_W0TE11 → 3-(methylthio)propionic acid + CO + formate + 2 H+  (cytoplasm)
   Genes: ADI1

631. Formate:tetrahydrofolate ligase (ADP-forming) (r_1008)
   ATP + formate + THF → 10-formyl-THF + ADP + 2 H+ + phosphate  (cytoplasm)
   Genes: ADE3 or MIS1

632. 10-Formyltetrahydrofolate:L-methionyl-tRNA N-formyltransferase (r_1002)
   10-formyl-THF + Met-tRNA(Met) → fMet-tRNA(fMet) + H+ + THF  (cytoplasm)
   Genes: KLMA_20043

633. glycine synthase; (arm) (arm_r_0169)
   L-glycine + NAD + THF → pmet_r_0169  (cytoplasm)
   Genes: GCV1 or GCV2 or LPD1

634. glycine synthase; (No1) (r_0169No1)
   pmet_r_0169 + 1.3291e-05 prot_W0TBW1 → 5,10-methylenetetrahydrofolate + ammonium + CO2 + 2 H+ + NADH  (cytoplasm)
   Genes: GCV1

635. 5,10-Methylenetetrahydrofolate:dUMP C-methyltransferase (r_0574)
   5,10-methylenetetrahydrofolate + dUMP + 2 H+ → dihydrofolic acid + dTMP  (cytoplasm)
   Genes: CDC21

636. 5,6,7,8-tetrahydrofolate:NAD+ oxidoreductase (r_1004)
   dihydrofolic acid + 3 H+ + NADH → NAD + THF  (cytoplasm)
   Genes: DFR1

637. S-aminomethyldihydrolipoylprotein:(6S)-tetrahydrofolate aminomethyltransferase (ammonia-forming) (No1) (r_0637No1)
   S(8)-aminomethyldihydrolipoylprotein + THF + 1.3291e-05 prot_W0TBW1 → 5,10-methylenetetrahydrofolate + ammonium + dihydrolipoylprotein + H+  (cytoplasm)
   Genes: GCV1

638. 5,10-methylenetetrahydrofolate:NAD+ oxidoreductase (r_1010)
   5,10-methylenetetrahydrofolate + NAD → 5,10-methenyl-THF + NADH  (cytoplasm)
   Genes: folD

639. 5,10-Methenyltetrahydrofolate 5-hydrolase (decyclizing) (r_1013)
   5,10-methenyl-THF + H2O → 10-formyl-THF + H+  (cytoplasm)
   Genes: ADE3 or MIS1

640. 5,10-Methenyltetrahydrofolate 5-hydrolase (decyclizing) (reversible) (r_1013_REV)
   10-formyl-THF + H+ → 5,10-methenyl-THF + H2O  (cytoplasm)
   Genes: ADE3 or MIS1

641. 5-phospho-ribosyl-glycineamide[c]+5,10-methenyl-THF[c]+H2O[c] => 5-phosphoribosyl-N-formylglycineamide[c]+H+[c]+THF[c] (r_1019)
   5-phospho-ribosyl-glycineamide + 5,10-methenyl-THF + H2O → 5-phosphoribosyl-N-formylglycineamide + THF  (cytoplasm)
   Genes: ADE8

642. Tetrahydrofolate:L-glutamate gamma-ligase (ADP-forming) (arm) (arm_r_0989)
   ATP + L-glutamate + THF → pmet_r_0989  (cytoplasm)
   Genes: FOL3 or MET7

643. Tetrahydrofolate:L-glutamate gamma-ligase (ADP-forming) (No1) (r_0989No1)
   pmet_r_0989 + 0.022878 prot_W0T9D6 → 5,6,7,8-tetrahydrofolyl-L-glutamic acid + ADP + phosphate  (cytoplasm)
   Genes: FOL3

644. Tetrahydrofolate:L-glutamate gamma-ligase (ADP-forming) (reversible) (arm) (arm_r_0989_REV)
   5,6,7,8-tetrahydrofolyl-L-glutamic acid + ADP + phosphate → pmet_r_0989_REV  (cytoplasm)
   Genes: FOL3 or MET7

645. Tetrahydrofolate:L-glutamate gamma-ligase (ADP-forming) (reversible) (No1) (r_0989_REVNo1)
   0.022878 prot_W0T9D6 + pmet_r_0989_REV → ATP + L-glutamate + THF  (cytoplasm)
   Genes: FOL3

646. L-glutamate 1-carboxy-lyase (4-aminobutanoate-forming) (No1) (r_0590No1)
   H+ + L-glutamate + 4.6874e-06 prot_W0TAN7 → CO2 + gamma-aminobutyrate  (cytoplasm)
   Genes: GAD1

647. 4-aminobutanal:NAD+ 1-oxidoreductase; (reversible) (r_0750_REV)
   gamma-aminobutyrate + 2 H+ + NADH → 4-aminobutanal + H2O + NAD  (cytoplasm)
   Genes: ALD2 or ALD4 or ALD5 or ALD6 or aldA

648. 4-aminobutanal:NAD+ 1-oxidoreductase; (r_0750)
   4-aminobutanal + H2O + NAD → gamma-aminobutyrate + 2 H+ + NADH  (cytoplasm)
   Genes: ALD2 or ALD4 or ALD5 or ALD6 or aldA

649. 4-methylthio-2-oxobutanoate[c]+L-glutamate[c]<=>2-oxoglutarate[c]+L-methionine[c] (arm) (arm_r_0676)
   4-methylthio-2-oxobutanoate + L-glutamate → pmet_r_0676  (cytoplasm)
   Genes: AAT1 or AAT2

650. 4-methylthio-2-oxobutanoate[c]+L-glutamate[c]<=>2-oxoglutarate[c]+L-methionine[c] (No1) (r_0676No1)
   4.1459e-07 prot_W0T718 + pmet_r_0676 → 2-oxoglutarate + L-methionine  (cytoplasm)
   Genes: AAT1

651. Taurine, 2-oxoglutarate:O2 oxidoreductase (sulphite-forming) (r_0846)
   2-oxoglutarate + oxygen + taurine → aminoacetaldehyde + CO2 + succinate + sulphite  (cytoplasm)
   Genes: JLP1

652. hydrogen-sulfide:NADP+ oxidoreductase (r_0173)
   3 H+ + 3 NADPH + sulphite → 3 H2O + hydrogen sulfide + 3 NADP(+)  (cytoplasm)
   Genes: MET10 and MET5

653. O-acetyl-L-homoserine:hydrogen sulfide S-(3-amino-3-carboxypropyl)transferase; (r_0655)
   hydrogen sulfide + O-acetyl-L-homoserine → acetate + L-homocysteine  (cytoplasm)
   Genes: MET17

654. 5-Methyltetrahydrofolate:L-homocysteine S-methyltransferase (r_0653)
   5-methyltetrahydrofolate + 2 H+ + L-homocysteine → L-methionine + THF  (cytoplasm)
   Genes: MET6

655. L-Methionine:tRNAMet ligase (AMP-forming) (r_1107)
   ATP + L-methionine + tRNA(Met), cytoplasmic → AMP + diphosphate + Met-tRNA(Met)  (cytoplasm)
   Genes: MES1 or MSM1

656. L-methionine:thioredoxin-disulfide S-oxidoreductase [L-methionine (R)-S-oxide-forming] (r_1185)
   H2O + L-methionine + TRX1 disulphide → L-methionine (R)-S-oxide + TRX1  (cytoplasm)
   Genes: KLMA_40301

657. 2'-Deoxyguanosine 5'-triphosphate:oxydized-thioredoxin 2'-oxidoreductase (r_0490)
   GTP + TRX1 → dGTP + H2O + TRX1 disulphide  (cytoplasm)
   Genes: TRX2

658. 2'-Deoxyguanosine 5'-triphosphate diphosphohydrolase (arm) (arm_r_0485)
   dGTP + H2O → pmet_r_0485  (cytoplasm)
   Genes: GDA1 or HAM1 or YND1

659. 2'-Deoxyguanosine 5'-triphosphate diphosphohydrolase (No1) (r_0485No1)
   6.1866e-07 prot_W0T9T1 + pmet_r_0485 → dGMP + diphosphate + 2 H+  (cytoplasm)
   Genes: GDA1

660. 2'-Deoxyguanosine 5'-monophosphate phosphohydrolase (arm) (arm_r_0487)
   dGMP + H2O → pmet_r_0487  (cytoplasm)
   Genes: ISN1 or SDT1

661. 2'-Deoxyguanosine 5'-monophosphate phosphohydrolase (No1) (r_0487No1)
   2.9869e-06 prot_W0TA80 + pmet_r_0487 → 2'-deoxyguanosine + phosphate  (cytoplasm)
   Genes: ISN1

662. Deoxyguanosine:orthophosphate ribosyltransferase (No1) (r_0488No1)
   2'-deoxyguanosine + phosphate + 4.9603e-06 prot_W0TEM5 → 2-deoxy-D-ribose 1-phosphate + guanine  (cytoplasm)
   Genes: PNP1

663. 2'-Deoxyguanosine 5'-monophosphate phosphohydrolase (No2) (r_0487No2)
   2.9869e-06 prot_W0TCZ9 + pmet_r_0487 → 2'-deoxyguanosine + phosphate  (cytoplasm)
   Genes: SDT1

664. 2'-Deoxyguanosine 5'-triphosphate diphosphohydrolase (No2) (r_0485No2)
   6.1866e-07 prot_W0T6V3 + pmet_r_0485 → dGMP + diphosphate + 2 H+  (cytoplasm)
   Genes: HAM1

665. 2'-Deoxyguanosine 5'-triphosphate diphosphohydrolase (No3) (r_0485No3)
   6.1866e-07 prot_W0TC99 + pmet_r_0485 → dGMP + diphosphate + 2 H+  (cytoplasm)
   Genes: YND1

666. dGTP:uridine 5'-phosphotransferase (arm) (arm_r_0557)
   dGTP + uridine → pmet_r_0557  (cytoplasm)
   Genes: DAS2 or URK1

667. dGTP:uridine 5'-phosphotransferase (No1) (r_0557No1)
   8.6806e-05 prot_W0TCY7 + pmet_r_0557 → dGDP + 2 H+ + UMP  (cytoplasm)
   Genes: DAS2

668. dGTP:pyruvate 2-O-phosphotransferase (No1) (r_0442No1)
   dGDP + 2 H+ + phosphoenolpyruvate + 1.1973e-06 prot_W0TDT2 → dGTP + pyruvate  (cytoplasm)
   Genes: CDC19

669. dGTP:cytidine 5'-phosphotransferase (arm) (arm_r_0564)
   cytidine + dGTP → pmet_r_0564  (cytoplasm)
   Genes: DAS2 or URK1

670. dGTP:cytidine 5'-phosphotransferase (No1) (r_0564No1)
   8.6806e-05 prot_W0TCY7 + pmet_r_0564 → CMP + dGDP + 2 H+  (cytoplasm)
   Genes: DAS2

671. dGTP:cytidine 5'-phosphotransferase (No2) (r_0564No2)
   8.6806e-05 prot_W0TEH1 + pmet_r_0564 → CMP + dGDP + 2 H+  (cytoplasm)
   Genes: URK1

672. L-Alanine:glyoxylate aminotransferase (reversible) (r_0593_REV)
   L-glycine + pyruvate → glyoxylate + L-alanine  (cytoplasm)
   Genes: AGX1

673. L-cysteine:[ThiI] sulfurtransferase (reversible) (r_0931_REV)
   [enzyme]-S-sulfanylcysteine + L-alanine → [enzyme]-cysteine + L-cysteine  (cytoplasm)
   Genes: KLMA_60222 or NFS1

674. L-cysteine:[ThiI] sulfurtransferase (r_0931)
   [enzyme]-cysteine + L-cysteine → [enzyme]-S-sulfanylcysteine + L-alanine  (cytoplasm)
   Genes: KLMA_60222 or NFS1

675. L-Alanine:tRNA(Ala) ligase (AMP-forming) (No1) (r_1102No1)
   ATP + L-alanine + tRNA(Ala), cytoplasmic + 2.3148e-06 prot_W0TCJ3 → Ala-tRNA(Ala) + AMP + diphosphate + H+  (cytoplasm)
   Genes: ALA1

676. (R)-4'-Phosphopantothenate:L-cysteine ligase (r_0978)
   (R)-4-phosphopantothenic acid + ATP + L-cysteine → AMP + diphosphate + 4 H+ + N-[(R)-4-phosphonopantothenoyl]-L-cysteine  (cytoplasm)
   Genes: CAB2

677. N-[(R)-4'-Phosphopantothenoyl]-L-cysteine carboxy-lyase (r_0977)
   H+ + N-[(R)-4-phosphonopantothenoyl]-L-cysteine → CO2 + pantetheine 4-phosphate  (cytoplasm)
   Genes: CAB3 or VHS3

678. ATP:pantetheine-4'-phosphate adenylyltransferase (r_0975)
   ATP + H+ + pantetheine 4-phosphate → 3-dephospho-CoA + diphosphate  (cytoplasm)
   Genes: CAB4

679. ATP:dephospho-CoA 3'-phosphotransferase (r_0971)
   3-dephospho-CoA + ATP → ADP + CoA + H+  (cytoplasm)
   Genes: CAB5

680. Dephospho-CoA nucleotidohydrolase (r_0976)
   3-dephospho-CoA + H2O → AMP + 2 H+ + pantetheine 4-phosphate  (cytoplasm)
   Genes: NPP1

681. (R)-4'-Phosphopantothenate:L-cysteine ligase (r_0979)
   (R)-4-phosphopantothenic acid + CTP + L-cysteine → CMP + diphosphate + 4 H+ + N-[(R)-4-phosphonopantothenoyl]-L-cysteine  (cytoplasm)
   Genes: CAB2

682. L-Cysteine:tRNA(Cys) ligase (AMP-forming) (r_1097)
   ATP + L-cysteine + tRNA(Cys), cytoplasmic → AMP + Cys-tRNA(Cys) + diphosphate  (cytoplasm)
   Genes: KLMA_10137

683. L-Cysteine:2-oxoglutarate aminotransferase (arm) (arm_r_0650)
   2-oxoglutarate + L-cysteine → pmet_r_0650  (cytoplasm)
   Genes: AAT1 or AAT2

684. L-Cysteine:2-oxoglutarate aminotransferase (No1) (r_0650No1)
   8.6266e-07 prot_W0T718 + pmet_r_0650 → L-glutamate + mercaptopyruvate  (cytoplasm)
   Genes: AAT1

685. 7,8-dihydropteroate:L-glutamate ligase (ADP-forming) (arm) (arm_r_0991)
   7,8-dihydropteroate + ATP + L-glutamate → pmet_r_0991  (cytoplasm)
   Genes: FOL3 or MET7

686. 7,8-dihydropteroate:L-glutamate ligase (ADP-forming) (No1) (r_0991No1)
   0.022878 prot_W0T9D6 + pmet_r_0991 → ADP + dihydrofolic acid + H+ + phosphate  (cytoplasm)
   Genes: FOL3

687. 5,6,7,8-tetrahydrofolate:NADP+ oxidoreductase (r_1006)
   dihydrofolic acid + 3 H+ + NADPH → NADP(+) + THF  (cytoplasm)
   Genes: DFR1

688. Shikimate:NADP+ 3-oxidoreductase (r_0827)
   NADP(+) + shikimate → 3-dehydroshikimate + H+ + NADPH  (cytoplasm)
   Genes: ARO1

689. 3-Dehydroquinate hydro-lyase (reversible) (r_0829_REV)
   3-dehydroshikimate + H2O → 3-dehydroquinate  (cytoplasm)
   Genes: ARO1

690. Pyridoxine:NADP+ 4-oxidoreductase (r_0946)
   NADP(+) + pyridoxine → H+ + NADPH + pyridoxal  (cytoplasm)
   Genes: KLMA_30365

691. ATP:pyridoxal 5'-phosphotransferase (r_0944)
   ATP + pyridoxal → ADP + H+ + pyridoxal 5-phosphate  (cytoplasm)
   Genes: BUD16 or BUD17

692. NADP+ 2'-phosphohydrolase (r_0951)
   H2O + NADP(+) → NAD + phosphate  (cytoplasm)
   Genes: YMR1

693. (R)-Pantoate:NADP+ 2-oxidoreductase (r_0973)
   (R)-pantoate + NADP(+) → 2-dehydropantoate + H+ + NADPH  (cytoplasm)
   Genes: PAN5

694. (R)-Pantoate:NADP+ 2-oxidoreductase (reversible) (r_0973_REV)
   2-dehydropantoate + H+ + NADPH → (R)-pantoate + NADP(+)  (cytoplasm)
   Genes: PAN5

695. (R)-Pantoate:beta-alanine ligase (AMP-forming) (r_0841)
   (R)-pantoate + ATP + beta-alanine → (R)-pantothenate + AMP + diphosphate + H+  (cytoplasm)
   Genes: PAN6

696. ATP:pantothenate 4'-phosphotransferase (r_0974)
   (R)-pantothenate + ATP + 2 H+ → (R)-4-phosphopantothenic acid + ADP  (cytoplasm)
   Genes: CAB1

697. 5,10-methylenetetrahydrofolate:NADP+ oxidoreductase (r_1011)
   5,10-methylenetetrahydrofolate + NADP(+) → 5,10-methenyl-THF + NADPH  (cytoplasm)
   Genes: ADE3 or MIS1

698. 5,10-methylenetetrahydrofolate:NAD+ oxidoreductase (reversible) (r_1010_REV)
   5,10-methenyl-THF + NADH → 5,10-methylenetetrahydrofolate + NAD  (cytoplasm)
   Genes: folD

699. 5,10-Methylenetetrahydrofolate:glycine hydroxymethyltransferase (arm) (arm_r_0616)
   5,10-methylenetetrahydrofolate + 2 H+ + H2O + L-glycine → pmet_r_0616  (cytoplasm)
   Genes: SHM1 or SHM2

700. 5,10-Methylenetetrahydrofolate:glycine hydroxymethyltransferase (No1) (r_0616No1)
   pmet_r_0616 + 1.7581e-05 prot_W0TF11 → L-serine + THF  (cytoplasm)
   Genes: SHM1

701. Palmitoyl-CoA:L-serine C-palmitoyltransferase (decarboxylating) (r_0393)
   L-serine + palmitoyl-CoA → 3-ketosphinganine + CO2 + CoA  (cytoplasm)
   Genes: LCB1 or LCB2

702. Sphinganine:NADP+ 3-oxidoreductase (r_0398)
   3-ketosphinganine + H+ + NADPH → NADP(+) + sphinganine  (cytoplasm)
   Genes: TSC10

703. dihydrofolate:NADP+ oxidoreductase (r_1016)
   dihydrofolic acid + NADP(+) → folate + H+ + NADPH  (cytoplasm)
   Genes: DFR1

704. 5,6,7,8-tetrahydrofolate:NAD+ oxidoreductase (r_1005)
   folate + 4 H+ + 2 NADH → 2 NAD + THF  (cytoplasm)
   Genes: DFR1

705. ATP[c]+L-glutamate[c]+THF[c]<=>ADP[c]+phosphate[c]+tetrahydrofolyl-[Glu](n)[c] (arm) (arm_r_1001)
   ATP + L-glutamate + THF → pmet_r_1001  (cytoplasm)
   Genes: FOL3 or MET7

706. ATP[c]+L-glutamate[c]+THF[c]<=>ADP[c]+phosphate[c]+tetrahydrofolyl-[Glu](n)[c] (No1) (r_1001No1)
   0.022878 prot_W0T9D6 + pmet_r_1001 → ADP + phosphate + tetrahydrofolyl-[Glu](n)  (cytoplasm)
   Genes: FOL3

707. ATP[c]+L-glutamate[c]+THF[c]<=>ADP[c]+phosphate[c]+tetrahydrofolyl-[Glu](n)[c] (reversible) (arm) (arm_r_1001_REV)
   ADP + phosphate + tetrahydrofolyl-[Glu](n) → pmet_r_1001_REV  (cytoplasm)
   Genes: FOL3 or MET7

708. ATP[c]+L-glutamate[c]+THF[c]<=>ADP[c]+phosphate[c]+tetrahydrofolyl-[Glu](n)[c] (reversible) (No1) (r_1001_REVNo1)
   0.022878 prot_W0T9D6 + pmet_r_1001_REV → ATP + L-glutamate + THF  (cytoplasm)
   Genes: FOL3

709. L-Aspartate:2-oxoglutarate aminotransferase (reversible) (arm) (arm_r_0591_REV)
   L-glutamate + oxaloacetate → pmet_r_0591_REV  (cytoplasm)
   Genes: AAT1 or AAT2

710. L-Aspartate:2-oxoglutarate aminotransferase (reversible) (No1) (r_0591_REVNo1)
   4.8393e-07 prot_W0T718 + pmet_r_0591_REV → 2-oxoglutarate + L-aspartate  (cytoplasm)
   Genes: AAT1

711. 2 2-oxoglutarate[c]+2 oxygen[c]+protein N6,N6-dimethyl-L-lysine[c] => 2 carbon dioxide[c]+2 formaldehyde[c]+protein lysine[c]+2 succinate[c] (r_1123)
   2 2-oxoglutarate + 2 oxygen + protein N6,N6-dimethyl-L-lysine → 2 CO2 + 2 formaldehyde + protein lysine + 2 succinate  (cytoplasm)
   Genes: JHD1

712. 2-dehydropantoate formaldehyde-lyase (3-methyl-2-oxobutanoate-forming) (reversible) (No1) (r_1132_REVNo1)
   3-methyl-2-oxobutanoate + formaldehyde + 0.00035476 prot_W0T6K8 → 2-dehydropantoate  (cytoplasm)
   Genes: ECM31

713. 2-dehydropantoate formaldehyde-lyase (3-methyl-2-oxobutanoate-forming) (No1) (r_1132No1)
   2-dehydropantoate + 0.00035476 prot_W0T6K8 → 3-methyl-2-oxobutanoate + formaldehyde  (cytoplasm)
   Genes: ECM31

714. L-Valine:2-oxoglutarate aminotransferase (reversible) (No1) (r_0680_REVNo1)
   3-methyl-2-oxobutanoate + L-glutamate + 2.584e-07 prot_W0T5N8 → 2-oxoglutarate + L-valine  (cytoplasm)
   Genes: BAT1

715. 2-oxoglutarate[c]+oxygen[c]+protein N6-methyl-L-lysine[c] => carbon dioxide[c]+formaldehyde[c]+protein lysine[c]+succinate[c] (r_1133)
   2-oxoglutarate + oxygen + protein N6-methyl-L-lysine → CO2 + formaldehyde + protein lysine + succinate  (cytoplasm)
   Genes: JHD1

716. protein lysine[c]+S-adenosyl-L-methionine[c]<=>protein N6-methyl-L-lysine[c]+S-adenosyl-L-homocysteine[c] (arm) (arm_r_0729)
   protein lysine + S-adenosyl-L-methionine → pmet_r_0729  (cytoplasm)
   Genes: CTM1 or DOT1 or GCD11 or SET1 or SET2 or SET5 or SET6

717. protein lysine[c]+S-adenosyl-L-methionine[c]<=>protein N6-methyl-L-lysine[c]+S-adenosyl-L-homocysteine[c] (No1) (r_0729No1)
   pmet_r_0729 + 0.0073099 prot_W0T679 → H+ + protein N6-methyl-L-lysine + S-adenosyl-L-homocysteine  (cytoplasm)
   Genes: CTM1

718. S-Adenosyl-L-methionine:2-(3-carboxy-3-aminopropyl)-L-histidine methyltransferase (reversible) (r_1207_REV)
   2-[3-carboxy-3-(methylammonio)propyl]-L-histidine + H+ + S-adenosyl-L-homocysteine → 2-(3-amino-3-carboxypropyl)-L-histidine + S-adenosyl-L-methionine  (cytoplasm)
   Genes: DPH5

719. S-Adenosyl-L-methionine:2-(3-carboxy-3-aminopropyl)-L-histidine methyltransferase (r_1207)
   2-(3-amino-3-carboxypropyl)-L-histidine + S-adenosyl-L-methionine → 2-[3-carboxy-3-(methylammonio)propyl]-L-histidine + H+ + S-adenosyl-L-homocysteine  (cytoplasm)
   Genes: DPH5

720. S-Adenosyl-L-methionine:2-(3-carboxy-3-aminopropyl)-L-histidine methyltransferase (r_1208)
   2-[3-carboxy-3-(methylammonio)propyl]-L-histidine + S-adenosyl-L-methionine → H+ + peptide 2-[3-carboxy-3-(dimethylammonio)propyl]-L-histidine + S-adenosyl-L-homocysteine  (cytoplasm)
   Genes: DPH5

721. S-Adenosyl-L-methionine:2-(3-carboxy-3-aminopropyl)-L-histidine methyltransferase (reversible) (r_1208_REV)
   H+ + peptide 2-[3-carboxy-3-(dimethylammonio)propyl]-L-histidine + S-adenosyl-L-homocysteine → 2-[3-carboxy-3-(methylammonio)propyl]-L-histidine + S-adenosyl-L-methionine  (cytoplasm)
   Genes: DPH5

722. S-adenosyl-L-methionine:1,2-diacyl-sn-glycerol 3-amino-3-carboxypropyltransferase (r_0387)
   1,2-diacyl-sn-glycerol + S-adenosyl-L-methionine → 5-S-methyl-5-thioadenosine + diacylglycerylhomoserine + 2 H+  (cytoplasm)
   Genes: KLMA_40266

723. S-adenosylmethionine:diacylglycerylhomoserine N-methyltransferase (diacylglyceryl-N,N,N-trimethylhomoserine-forming) (r_0388)
   diacylglycerylhomoserine + 3 S-adenosyl-L-methionine → diacylglyceryl-N,N,N-trimethylhomoserine + 3 H+ + 3 S-adenosyl-L-homocysteine  (cytoplasm)
   Genes: KLMA_40266

724. S-Adenosyl-L-homocysteine hydrolase (No1) (r_0646No1)
   H2O + S-adenosyl-L-homocysteine + 0.00035162 prot_W0T8N1 → adenosine + L-homocysteine  (cytoplasm)
   Genes: SAH1

725. 5-Methyltetrahydropteroyltri-L-glutamate:L-homocysteine S-methyltransferase (r_0667)
   5-methyltetrahydropteroyltri-L-glutamic acid + L-homocysteine → L-methionine + tetrahydropteroyltri-L-glutamic acid  (cytoplasm)
   Genes: MET6

726. ATP:L-methionine S-adenosyltransferase (No1) (r_0644No1)
   ATP + H2O + L-methionine + 0.000185185 prot_W0T4F1 → diphosphate + phosphate + S-adenosyl-L-methionine  (cytoplasm)
   Genes: SAM2

727. S-Adenosyl-L-methionine:8-amino-7-oxononanoate aminotransferase (r_0982)
   8-amino-7-oxononanoate + S-adenosyl-L-methionine → 7,8-diaminononanoate + 2 H+ + S-adenosyl-4-methylthio-2-oxobutanoate  (cytoplasm)
   Genes: BIO3 or BIO3 or BIO3

728. 7,8-Diaminononanoate:carbon-dioxide cyclo-ligase (r_0980)
   7,8-diaminononanoate + ATP + CO2 → ADP + dethiobiotin + H+ + phosphate  (cytoplasm)
   Genes: BIO4 or BIO4 or BIO4

729. 7,8-Diaminononanoate:carbon-dioxide cyclo-ligase (reversible) (r_0980_REV)
   ADP + dethiobiotin + H+ + phosphate → 7,8-diaminononanoate + ATP + CO2  (cytoplasm)
   Genes: BIO4 or BIO4 or BIO4

730. 2 H+[c]+2 S-adenosyl-L-methionine[c] + uroporphyrin III[c] => 2 S-adenosyl-L-homocysteine[c]+sirohydrochlorin[c] (r_1126)
   2 H+ + 2 S-adenosyl-L-methionine + uroporphyrin III → 2 S-adenosyl-L-homocysteine + sirohydrochlorin  (cytoplasm)
   Genes: MET1

731. protein lysine[c]+S-adenosyl-L-methionine[c]<=>protein N6-methyl-L-lysine[c]+S-adenosyl-L-homocysteine[c] (reversible) (arm) (arm_r_0729_REV)
   H+ + protein N6-methyl-L-lysine + S-adenosyl-L-homocysteine → pmet_r_0729_REV  (cytoplasm)
   Genes: CTM1 or DOT1 or GCD11 or SET1 or SET2 or SET5 or SET6

732. protein lysine[c]+S-adenosyl-L-methionine[c]<=>protein N6-methyl-L-lysine[c]+S-adenosyl-L-homocysteine[c] (reversible) (No1) (r_0729_REVNo1)
   0.0073099 prot_W0T679 + pmet_r_0729_REV → protein lysine + S-adenosyl-L-methionine  (cytoplasm)
   Genes: CTM1

733. S-Adenosyl-L-methionine:zymosterol C-methyltransferase (No1) (r_0318No1)
   S-adenosyl-L-methionine + zymosterol + 0.000126263 prot_W0TAZ1 → fecosterol + H+ + S-adenosyl-L-homocysteine  (cytoplasm)
   Genes: ERG6

734. active diffusion: fecosterol [c]=>[e] (arm) (arm_r_1240)
   ATP + fecosterol + H2O → pmet_r_1240  (cytoplasm)
   Genes: DNF3 or DRS2 or NEO1 or SPF1 or YPK9

735. S-adenosyl-L-methionine:cytochrome-c-L-lysine N6-methyltransferase (reversible) (arm) (arm_r_0730_REV)
   H+ + protein N6,N6-dimethyl-L-lysine + S-adenosyl-L-homocysteine → pmet_r_0730_REV  (cytoplasm)
   Genes: CTM1 or DOT1 or GCD11 or SET1 or SET2 or SET5 or SET6

736. S-adenosyl-L-methionine:cytochrome-c-L-lysine N6-methyltransferase (reversible) (No1) (r_0730_REVNo1)
   0.0073099 prot_W0T679 + pmet_r_0730_REV → protein N6-methyl-L-lysine + S-adenosyl-L-methionine  (cytoplasm)
   Genes: CTM1

737. S-Adenosyl-L-methionine:phosphatidyl-N-dimethylethanolamine N-methyltransferase (No1) (r_0362No1)
   phosphatidyl-N-dimethylethanolamine + S-adenosyl-L-methionine + 3.9683e-05 prot_W0T7G3 → phosphatidylcholine + S-adenosyl-L-homocysteine  (cytoplasm)
   Genes: OPI3

738. Phosphatidylcholine 2-acylhydrolase (reversible) (No1) (r_0353_REVNo1)
   H2O + phosphatidylcholine + 0.0048733 prot_W0T7F0 → 1-acylglycerophosphocholine + fatty acid  (cytoplasm)
   Genes: TGL4

739. Acyl-CoA:1-acyl-sn-glycero-3-phosphocholine O-acyltransferase (r_0361)
   1-acylglycerophosphocholine + acyl-CoA → CoA + phosphatidylcholine  (cytoplasm)
   Genes: ALE1 or TAZ1

740. 1-Acyl-sn-glycero-3-phosphocholine acylhydrolase (arm) (arm_r_0377)
   1-acylglycerophosphocholine + H2O → pmet_r_0377  (cytoplasm)
   Genes: NTE1 or PLB or SPO1

741. 1-Acyl-sn-glycero-3-phosphocholine acylhydrolase (No1) (r_0377No1)
   pmet_r_0377 + 1.4065e-07 prot_W0TDF9 → fatty acid + sn-glycero-3-phosphocholine  (cytoplasm)
   Genes: NTE1

742. 1-Acyl-sn-glycero-3-phosphocholine acylhydrolase (No2) (r_0377No2)
   pmet_r_0377 + 1.4065e-07 prot_W0T2S9 → fatty acid + sn-glycero-3-phosphocholine  (cytoplasm)
   Genes: PLB

743. 1-Acyl-sn-glycero-3-phosphocholine acylhydrolase (No3) (r_0377No3)
   pmet_r_0377 + 1.4065e-07 prot_W0T759 → fatty acid + sn-glycero-3-phosphocholine  (cytoplasm)
   Genes: SPO1

744. S-Adenosyl-L-methionine:phosphatidylethanolamine N-methyltransferase (arm) (arm_r_0375)
   phosphatidylethanolamine + S-adenosyl-L-methionine → pmet_r_0375  (cytoplasm)
   Genes: CHO2 or OPI3

745. S-Adenosyl-L-methionine:phosphatidylethanolamine N-methyltransferase (No1) (r_0375No1)
   pmet_r_0375 + 9.7012e-06 prot_W0T913 → 2 H+ + phosphatidyl-N-methylethanolamine + S-adenosyl-L-homocysteine  (cytoplasm)
   Genes: CHO2

746. S-Adenosyl-L-methionine:phosphatidyl-N-methylethanolamine N-methyltransferase (No1) (r_0381No1)
   phosphatidyl-N-methylethanolamine + S-adenosyl-L-methionine + 3.9683e-05 prot_W0T7G3 → phosphatidyl-N-dimethylethanolamine + S-adenosyl-L-homocysteine  (cytoplasm)
   Genes: OPI3

747. S-Adenosyl-L-methionine:phosphatidylethanolamine N-methyltransferase (No2) (r_0375No2)
   3.9683e-05 prot_W0T7G3 + pmet_r_0375 → 2 H+ + phosphatidyl-N-methylethanolamine + S-adenosyl-L-homocysteine  (cytoplasm)
   Genes: OPI3

748. S-adenosyl-L-methionine carboxy-lyase [(5-deoxy-5-adenosyl)(3-aminopropyl)methylsulfonium-forming] (No1) (r_0645No1)
   H+ + S-adenosyl-L-methionine + 0.0001634 prot_W0T8B6 → CO2 + S-adenosylmethioninamine  (cytoplasm)
   Genes: SPE2

749. S-adenosylmethioninamine:spermidine 3-aminopropyltransferase (r_0664)
   S-adenosylmethioninamine + spermidine → 5-S-methyl-5-thioadenosine + H+ + spermine  (cytoplasm)
   Genes: SPE3 or SPE4

750. spermidine:oxygen oxidoreductase (spermidine-forming) (r_0844)
   H2O + oxygen + spermine → 3-aminopropanal + H+ + hydrogen peroxide + spermidine  (cytoplasm)
   Genes: FMS1

751. spermidine:oxygen oxidoreductase (3-aminopropanal-forming) (r_0845)
   H2O + oxygen + spermidine → 3-aminopropanal + H+ + hydrogen peroxide + putrescine  (cytoplasm)
   Genes: FMS1

752. Putrescine:oxygen oxidoreductase (deaminating) (No1) (r_0743No1)
   H2O + oxygen + putrescine + 9.7466e-09 prot_W0TEW3 → 4-aminobutanal + ammonium + hydrogen peroxide  (cytoplasm)
   Genes: AOI

753. 3-aminopropanal:NAD+ oxidoreductase (r_0838)
   3-aminopropanal + H2O + NAD → beta-alanine + H+ + NADH  (cytoplasm)
   Genes: ALD2 or ALD4 or ALD5 or ALD6 or aldA

754. beta-Alanyl-N(pai)-methyl-L-histidine  hydrolase (reversible) (r_0761_REV)
   beta-alanine + N(pros)-methyl-L-histidine → beta-alanyl-N(pi)-methyl-L-histidine + H2O  (cytoplasm)
   Genes: DUG1 or DUG2

755. beta-Alanyl-N(pai)-methyl-L-histidine  hydrolase (r_0761)
   beta-alanyl-N(pi)-methyl-L-histidine + H2O → beta-alanine + N(pros)-methyl-L-histidine  (cytoplasm)
   Genes: DUG1 or DUG2

756. Spermidine:eIF5A-lysine 4-aminobutyltransferase (propane-1,3-diamine-forming) (r_1211)
   [eIF5A-precursor]-lysine + spermidine → [eIF5A-precursor]-deoxyhypusine + H+ + trimethylenediamine  (cytoplasm)
   Genes: DYS1

757. dehydrospermidine:[enzyme]-lysine N-4-aminobutylidenetransferase (reversible) (r_1171_REV)
   N-(4-aminobutylidene)-[eIF5A-precursor]-lysine + trimethylenediamine → [eIF5A-precursor]-lysine + dehydrospermidine + 2 H+  (cytoplasm)
   Genes: DYS1

758. dehydrospermidine:[enzyme]-lysine N-4-aminobutylidenetransferase (r_1171)
   [eIF5A-precursor]-lysine + dehydrospermidine + 2 H+ → N-(4-aminobutylidene)-[eIF5A-precursor]-lysine + trimethylenediamine  (cytoplasm)
   Genes: DYS1

759. [eIF5A-precursor]-deoxyhypusine:NAD+ oxidoreductase (r_1119)
   H+ + N-(4-aminobutylidene)-[eIF5A-precursor]-lysine + NADH → [eIF5A-precursor]-deoxyhypusine + NAD  (cytoplasm)
   Genes: DYS1

760. [eIF5A-precursor]-deoxyhypusine:NAD+ oxidoreductase (reversible) (r_1119_REV)
   [eIF5A-precursor]-deoxyhypusine + NAD → H+ + N-(4-aminobutylidene)-[eIF5A-precursor]-lysine + NADH  (cytoplasm)
   Genes: DYS1

761. spermidine:NAD+ oxidoreductase (reversible) (r_1212_REV)
   dehydrospermidine + 4 H+ + NADH → NAD + spermidine  (cytoplasm)
   Genes: DYS1

762. spermidine:NAD+ oxidoreductase (r_1212)
   NAD + spermidine → dehydrospermidine + 4 H+ + NADH  (cytoplasm)
   Genes: DYS1

763. S-adenosyl-L-methionine:cytochrome-c-L-lysine N6-methyltransferase (arm) (arm_r_0730)
   protein N6-methyl-L-lysine + S-adenosyl-L-methionine → pmet_r_0730  (cytoplasm)
   Genes: CTM1 or DOT1 or GCD11 or SET1 or SET2 or SET5 or SET6

764. S-adenosyl-L-methionine:cytochrome-c-L-lysine N6-methyltransferase (No1) (r_0730No1)
   0.0073099 prot_W0T679 + pmet_r_0730 → H+ + protein N6,N6-dimethyl-L-lysine + S-adenosyl-L-homocysteine  (cytoplasm)
   Genes: CTM1

765. 2-oxoglutarate[c]+oxygen[c]+protein N6,N6-dimethyl-L-lysine[c] => carbon dioxide[c]+formaldehyde[c]+protein N6-methyl-L-lysine[c]+succinate[c] (r_1134)
   2-oxoglutarate + oxygen + protein N6,N6-dimethyl-L-lysine → CO2 + formaldehyde + protein N6-methyl-L-lysine + succinate  (cytoplasm)
   Genes: JHD1

766. S-adenosyl-L-methionine:cytochrome-c-L-lysine N6-methyltransferase (arm) (arm_r_0731)
   protein N6,N6-dimethyl-L-lysine + S-adenosyl-L-methionine → pmet_r_0731  (cytoplasm)
   Genes: DOT1 or GCD11 or SET1 or SET2

767. S-adenosyl-L-methionine:cytochrome-c-L-lysine N6-methyltransferase (No1) (r_0731No1)
   0.0073099 prot_W0TAE4 + pmet_r_0731 → protein N6,N6,N6-trimethyl-L-lysine + S-adenosyl-L-homocysteine  (cytoplasm)
   Genes: DOT1

768. S-adenosyl-L-methionine:cytochrome-c-L-lysine N6-methyltransferase (No2) (r_0731No2)
   0.0073099 prot_W0TF85 + pmet_r_0731 → protein N6,N6,N6-trimethyl-L-lysine + S-adenosyl-L-homocysteine  (cytoplasm)
   Genes: GCD11

769. S-adenosyl-L-methionine:cytochrome-c-L-lysine N6-methyltransferase (No3) (r_0731No3)
   0.0073099 prot_W0TEP4 + pmet_r_0731 → protein N6,N6,N6-trimethyl-L-lysine + S-adenosyl-L-homocysteine  (cytoplasm)
   Genes: SET1

770. S-adenosyl-L-methionine:cytochrome-c-L-lysine N6-methyltransferase (No4) (r_0731No4)
   0.0073099 prot_W0T3M6 + pmet_r_0731 → protein N6,N6,N6-trimethyl-L-lysine + S-adenosyl-L-homocysteine  (cytoplasm)
   Genes: SET2

771. S-adenosyl-L-methionine:cytochrome-c-L-lysine N6-methyltransferase (No2) (r_0730No2)
   0.0073099 prot_W0TAE4 + pmet_r_0730 → H+ + protein N6,N6-dimethyl-L-lysine + S-adenosyl-L-homocysteine  (cytoplasm)
   Genes: DOT1

772. S-adenosyl-L-methionine:cytochrome-c-L-lysine N6-methyltransferase (No3) (r_0730No3)
   0.0073099 prot_W0TF85 + pmet_r_0730 → H+ + protein N6,N6-dimethyl-L-lysine + S-adenosyl-L-homocysteine  (cytoplasm)
   Genes: GCD11

773. S-adenosyl-L-methionine:cytochrome-c-L-lysine N6-methyltransferase (No4) (r_0730No4)
   0.0073099 prot_W0TEP4 + pmet_r_0730 → H+ + protein N6,N6-dimethyl-L-lysine + S-adenosyl-L-homocysteine  (cytoplasm)
   Genes: SET1

774. S-adenosyl-L-methionine:cytochrome-c-L-lysine N6-methyltransferase (No5) (r_0730No5)
   0.0073099 prot_W0T3M6 + pmet_r_0730 → H+ + protein N6,N6-dimethyl-L-lysine + S-adenosyl-L-homocysteine  (cytoplasm)
   Genes: SET2

775. S-adenosyl-L-methionine:cytochrome-c-L-lysine N6-methyltransferase (No6) (r_0730No6)
   0.0073099 prot_W0T500 + pmet_r_0730 → H+ + protein N6,N6-dimethyl-L-lysine + S-adenosyl-L-homocysteine  (cytoplasm)
   Genes: SET5

776. S-adenosyl-L-methionine:cytochrome-c-L-lysine N6-methyltransferase (No7) (r_0730No7)
   0.0073099 prot_W0T8J7 + pmet_r_0730 → H+ + protein N6,N6-dimethyl-L-lysine + S-adenosyl-L-homocysteine  (cytoplasm)
   Genes: SET6

777. S-adenosyl-L-methionine:L-histidine N-methyltransferase (No1) (r_0763No1)
   L-histidine + S-adenosyl-L-methionine + 3.9683e-05 prot_W0T6H6 → H+ + N(pros)-methyl-L-histidine + S-adenosyl-L-homocysteine  (cytoplasm)
   Genes: RMT2

778. S-adenosyl-L-methionine:cytochrome-c-L-lysine N6-methyltransferase (reversible) (No2) (r_0730_REVNo2)
   0.0073099 prot_W0TAE4 + pmet_r_0730_REV → protein N6-methyl-L-lysine + S-adenosyl-L-methionine  (cytoplasm)
   Genes: DOT1

779. S-adenosyl-L-methionine:cytochrome-c-L-lysine N6-methyltransferase (reversible) (No3) (r_0730_REVNo3)
   0.0073099 prot_W0TF85 + pmet_r_0730_REV → protein N6-methyl-L-lysine + S-adenosyl-L-methionine  (cytoplasm)
   Genes: GCD11

780. S-adenosyl-L-methionine:cytochrome-c-L-lysine N6-methyltransferase (reversible) (No4) (r_0730_REVNo4)
   0.0073099 prot_W0TEP4 + pmet_r_0730_REV → protein N6-methyl-L-lysine + S-adenosyl-L-methionine  (cytoplasm)
   Genes: SET1

781. S-adenosyl-L-methionine:cytochrome-c-L-lysine N6-methyltransferase (reversible) (No5) (r_0730_REVNo5)
   0.0073099 prot_W0T3M6 + pmet_r_0730_REV → protein N6-methyl-L-lysine + S-adenosyl-L-methionine  (cytoplasm)
   Genes: SET2

782. S-adenosyl-L-methionine:cytochrome-c-L-lysine N6-methyltransferase (reversible) (No6) (r_0730_REVNo6)
   0.0073099 prot_W0T500 + pmet_r_0730_REV → protein N6-methyl-L-lysine + S-adenosyl-L-methionine  (cytoplasm)
   Genes: SET5

783. S-adenosyl-L-methionine:cytochrome-c-L-lysine N6-methyltransferase (reversible) (No7) (r_0730_REVNo7)
   0.0073099 prot_W0T8J7 + pmet_r_0730_REV → protein N6-methyl-L-lysine + S-adenosyl-L-methionine  (cytoplasm)
   Genes: SET6

784. protein lysine[c]+S-adenosyl-L-methionine[c]<=>protein N6-methyl-L-lysine[c]+S-adenosyl-L-homocysteine[c] (reversible) (No2) (r_0729_REVNo2)
   0.0073099 prot_W0TAE4 + pmet_r_0729_REV → protein lysine + S-adenosyl-L-methionine  (cytoplasm)
   Genes: DOT1

785. protein lysine[c]+S-adenosyl-L-methionine[c]<=>protein N6-methyl-L-lysine[c]+S-adenosyl-L-homocysteine[c] (reversible) (No3) (r_0729_REVNo3)
   0.0073099 prot_W0TF85 + pmet_r_0729_REV → protein lysine + S-adenosyl-L-methionine  (cytoplasm)
   Genes: GCD11

786. protein lysine[c]+S-adenosyl-L-methionine[c]<=>protein N6-methyl-L-lysine[c]+S-adenosyl-L-homocysteine[c] (reversible) (No4) (r_0729_REVNo4)
   0.0073099 prot_W0TEP4 + pmet_r_0729_REV → protein lysine + S-adenosyl-L-methionine  (cytoplasm)
   Genes: SET1

787. protein lysine[c]+S-adenosyl-L-methionine[c]<=>protein N6-methyl-L-lysine[c]+S-adenosyl-L-homocysteine[c] (reversible) (No5) (r_0729_REVNo5)
   0.0073099 prot_W0T3M6 + pmet_r_0729_REV → protein lysine + S-adenosyl-L-methionine  (cytoplasm)
   Genes: SET2

788. protein lysine[c]+S-adenosyl-L-methionine[c]<=>protein N6-methyl-L-lysine[c]+S-adenosyl-L-homocysteine[c] (reversible) (No6) (r_0729_REVNo6)
   0.0073099 prot_W0T500 + pmet_r_0729_REV → protein lysine + S-adenosyl-L-methionine  (cytoplasm)
   Genes: SET5

789. protein lysine[c]+S-adenosyl-L-methionine[c]<=>protein N6-methyl-L-lysine[c]+S-adenosyl-L-homocysteine[c] (reversible) (No7) (r_0729_REVNo7)
   0.0073099 prot_W0T8J7 + pmet_r_0729_REV → protein lysine + S-adenosyl-L-methionine  (cytoplasm)
   Genes: SET6

790. active diffusion: L-methionine [c]=>[e] (arm) (arm_r_1260)
   ATP + H2O + L-methionine → pmet_r_1260  (cytoplasm)
   Genes: ADP1 or CDR4 or DNF3 or DRS2 or NEO1 or PDR5 or PDR5 or SNQ2 or SPF1 or YPK9

791. 4-methylthio-2-oxobutanoate[c]+L-glutamate[c]<=>2-oxoglutarate[c]+L-methionine[c] (reversible) (arm) (arm_r_0676_REV)
   2-oxoglutarate + L-methionine → pmet_r_0676_REV  (cytoplasm)
   Genes: AAT1 or AAT2

792. 4-methylthio-2-oxobutanoate[c]+L-glutamate[c]<=>2-oxoglutarate[c]+L-methionine[c] (reversible) (No1) (r_0676_REVNo1)
   8.6266e-07 prot_W0T718 + pmet_r_0676_REV → 4-methylthio-2-oxobutanoate + L-glutamate  (cytoplasm)
   Genes: AAT1

793. 1,2-dihydroxy-5-(methylthio)pent-1-en-3-one:oxygen oxidoreductase (formate-forming) (reversible) (No1) (r_0671_REVNo1)
   4-methylthio-2-oxobutanoate + formate + 2 H+ + 2.354e-05 prot_W0TE11 → 1,2-dihydroxy-5-(methylthio)pent-1-en-3-one + oxygen  (cytoplasm)
   Genes: ADI1

794. 1,2-dihydroxy-5-(methylthio)pent-1-en-3-one:oxygen oxidoreductase (formate-forming) (No1) (r_0671No1)
   1,2-dihydroxy-5-(methylthio)pent-1-en-3-one + oxygen + 2.354e-05 prot_W0TE11 → 4-methylthio-2-oxobutanoate + formate + 2 H+  (cytoplasm)
   Genes: ADI1

795. 1,2-dihydroxy-5-(methylthio)pent-1-en-3-one:oxygen oxidoreductase (formate- and CO-forming) (reversible) (No1) (r_0670_REVNo1)
   3-(methylthio)propionic acid + CO + formate + 2 H+ + 2.354e-05 prot_W0TE11 → 1,2-dihydroxy-5-(methylthio)pent-1-en-3-one + oxygen  (cytoplasm)
   Genes: ADI1

796. 2-hydroxy-5-(methylthio)-3-oxopent-1-enyl phosphate phosphohydrolase (reversible) (No1) (r_0674_REVNo1)
   1,2-dihydroxy-5-(methylthio)pent-1-en-3-one + phosphate + 2.8044e-05 prot_W0T423 → 2-hydroxy-3-keto-5-methylthiopentenyl-1-phosphate + H2O  (cytoplasm)
   Genes: UTR4

797. 5-(methylsulfanyl)-2,3-dioxopentyl phosphate[c]<=>2-hydroxy-3-keto-5-methylthiopentenyl-1-phosphate[c] (reversible) (No1) (r_0673_REVNo1)
   2-hydroxy-3-keto-5-methylthiopentenyl-1-phosphate + 2.8044e-05 prot_W0T423 → 5-(methylsulfanyl)-2,3-dioxopentyl phosphate  (cytoplasm)
   Genes: UTR4